Triacylglycerol Metabolism TG(10:0/15:0/20:0) (SMP0006820, PW007678)

Organism: Saccharomyces cerevisiae
Category: Metabolite Pathway / Metabolic

Description:
A triglyceride (TG, triacylglycerol, TAG, or triacylglyceride) is an ester derived from glycerol and three fatty acids. The biosynthesis of triacylglycerol is localized to the endoplasmic reticulum membrane and starts with glycerol 3-phosphate reacting with acyl-CoA through a glycerol-3-phosphate O-acyltransferase resulting in the release of lysophosphatidic acid (LPA). This, in turn, reacts with an acyl-CoA through a lipase complex resulting in the release of CoA and phosphatidic acid. Phosphatidic acid reacts with water through a phosphatidic acid phosphohydrolase 1 resulting in the release of a phosphate and a diacylglycerol. This reaction can be reversed through a CTP-dependent diacylglycerol kinase. The diacylglycerol reacts in the endoplasmic reticulum with an acyl-CoA through a diacylglycerol O-acyltransferase resulting in the release of coenzyme A and a triacylglycerol. Triacylglycerol metabolism begins with a reaction with water through lipase resulting in the release of a fatty acid, hydrogen ion, and a diacylglycerol. Diacylglycerol then reacts with a lipase 3 resulting in the release of a fatty acid and a monoacylglycerol. Monoacylglycerol reacts with monoglyceride lipase resulting in the release of a fatty acid in glycerol.

Steps:
1. long-chain fatty acyl-CoA + Glycerol 3-phosphate => Coenzyme A + LPA(10:0/0:0); catalyst: Glycerol-3-phosphate O-acyltransferase (GPT2, SCT1); EC 2.3.1.15,2.3.1.42
2. LPA(10:0/0:0) + long-chain fatty acyl-CoA => Coenzyme A + PA(10:0/20:0); catalyst: oleoyl-CoA: lysophosphatidate acyltransferase (LOA1, ALE1, TGL4, SLC1, TGL5); EC 2.3.1.23,2.3.1.51
3. Water + PA(10:0/20:0) => DG(10:0/20:0/0:0) + Phosphate; catalyst: Phosphatidic acid phosphohydrolase 1 (PAH1); EC 3.1.3.4
4. DG(10:0/20:0/0:0) + Cytidine triphosphate => CDP + Hydrogen Ion + PA(10:0/20:0); catalyst: CTP-dependent diacylglycerol kinase 1 (DGK1); EC 2.7.1.174
5. DG(10:0/20:0/0:0) + long-chain fatty acyl-CoA => Coenzyme A + TG(10:0/15:0/20:0); catalyst: Diacylglycerol O-acyltransferase 1 (DGA1); EC 2.3.1.20,2.3.1.22
6. Water + TG(10:0/15:0/20:0) => DG(10:0/20:0/0:0) + Hydrogen Ion + Fatty Acid; catalyst: triacylglycerol lipase complex (TGL3, TGL4, TGL5, TGL1, TGL2); EC 3.1.1.13
7. DG(10:0/20:0/0:0) + Water => Palmitic acid + MG(15:0/0:0/0:0) + Hydrogen Ion; catalyst: Lipase 3 (TGL3); EC 3.1.1.3
8. Water + MG(15:0/0:0/0:0) => Glycerol + Palmitic acid + Hydrogen Ion; catalyst: Monoglyceride lipase (YJU3); EC 3.1.1.23
9. DG(10:0/20:0/0:0) + MG(15:0/0:0/0:0) => TG(10:0/15:0/20:0)
10. long-chain fatty acyl-CoA + Glycerol 3-phosphate => Coenzyme A + LPA(10:0/0:0); catalyst: glycerol-3-phosphate O-acyltransferase / dihydroxyacetone phosphate acyltransferase (GPT2); EC 2.3.1.15,2.3.1.42

Proteins:
Lipase 3 (TGL3, P40308); Lipase 2 (TGL2, P54857); Lipase 5 (TGL5, Q12043); Lipase 4 (TGL4, P36165); Diacylglycerol O-acyltransferase 1 (DGA1, Q08650); Sterol esterase TGL1 (TGL1, P34163); Monoglyceride lipase (YJU3, P28321); Glycerol-3-phosphate O-acyltransferase 2 (GPT2, P36148); Glycerol-3-phosphate O-acyltransferase 1 (SCT1, P32784); acyl-CoA:lyso-phospholipid acyltransferase (ALE1, Q08548); Probable 1-acyl-sn-glycerol-3-phosphate acyltransferase (SLC1, P33333); Lysophosphatidic acid:oleoyl-CoA acyltransferase 1 (LOA1, Q06508); glycerol-3-phosphate O-acyltransferase / dihydroxyacetone phosphate acyltransferase (GPT2, P36148); CTP-dependent diacylglycerol kinase 1 (DGK1, Q12382); Phosphatidic acid phosphohydrolase 1 (PAH1, P32567)

Metabolites:
CDP; Coenzyme A; Cytidine triphosphate; DG(10:0/20:0/0:0); Fatty Acid; Glycerol; Glycerol 3-phosphate; Hydrogen Ion; LPA(10:0/0:0); MG(15:0/0:0/0:0); PA(10:0/20:0); Palmitic acid; Phosphate; TG(10:0/15:0/20:0); Water; long-chain fatty acyl-CoA

References:
PMID 10515935, PMID 16916618, PMID 16267052, PMID 22345606, PMID 11544256, PMID 8196765, PMID 24374639, PMID 7608137, PMID 1332308, PMID 9169874, PMID 8972579, PMID 8203164, PMID 8408076, PMID 9169867